ethanol degradation IV in an organism or community that the file does not name
Subsystem of L_lactis_NZ9000 (DriesClose/Validation-PaRMMoSaHN), a genome-scale metabolic model of an organism or community that the file does not name. It holds 27 reactions and 1 gene.

1. 2,5-dioxopentanoate:NADP+ 5-oxidoreductase, EC 1.2.1.3, 1.1.1.70
   H2O + NADP + 2,5-Dioxopentanoate <=> 2 H+ + 2-Oxoglutarate + NADPH  (cytosol)
   Genes: KDHFCO_12640

2. Acetaldehyde:NAD+ oxidoreductase, EC 1.2.1.3, 1.1.1.70
   H2O + NAD + Acetaldehyde => 2 H+ + NADH + Acetate  (cytosol)
   Genes: KDHFCO_12640

3. Acetate:CoA ligase (AMP-forming), EC 6.2.1.1
   ATP + CoA + Acetate => PPi + H+ + AMP + Acetyl-CoA  (cytosol)

4. ATP:acetate adenylyltransferase, EC 6.2.1.1
   ATP + Acetate => PPi + Acetyl adenylate  (cytosol)

5. acetyl adenylate:CoA acetyltransferase, EC 6.2.1.1
   CoA + Acetyl adenylate => H+ + AMP + Acetyl-CoA  (cytosol)

6. 3-aminopropanal:NAD+ oxidoreductase, EC 1.2.1.3, 1.1.1.70
   2 H+ + NADH + beta-Alanine <=> H2O + NAD + 3-Aminopropanal  (cytosol)
   Genes: KDHFCO_12640

7. D-Glyceraldehyde:NAD+ oxidoreductase, EC 1.2.1.3, 1.1.1.70
   H2O + NAD + D-Glyceraldehyde => 2 H+ + NADH + Glycerate  (cytosol)
   Genes: KDHFCO_12640

8. 4-Aminobutyraldehyde:NAD+ oxidoreductase, EC 1.2.1.3, 1.1.1.70
   H2O + NADP + 4-Aminobutanal => 2 H+ + NADPH + GABA  (cytosol)
   Genes: KDHFCO_12640

9. 4-aminobutanal:NAD+ 1-oxidoreductase, EC 1.2.1.3, 1.1.1.70
   H2O + NAD + 4-Aminobutanal => 2 H+ + NADH + GABA  (cytosol)
   Genes: KDHFCO_12640

10. Indole-3-acetaldehyde:NAD+ oxidoreductase, EC 1.2.1.3, 1.1.1.70
   H2O + NAD + Indoleacetaldehyde <=> 2 H+ + NADH + Indoleacetate  (cytosol)
   Genes: KDHFCO_12640

11. 2-Propyn-1-al:NAD+ oxidoreductase, EC 1.2.1.3, 1.1.1.70
   H2O + NAD + 2-Propyn-1-al <=> 2 H+ + NADH + Propynoate  (cytosol)
   Genes: KDHFCO_12640

12. D-Glucuronolactone:NAD+ oxidoreductase, EC 1.2.1.3, 1.1.1.70
   2 H2O + NAD + Glucurone => 3 H+ + NADH + D-Glucarate  (cytosol)
   Genes: KDHFCO_12640

13. 4-Trimethylammoniobutanal:NAD+ 1-oxidoreductase, EC 1.2.1.3, 1.1.1.70
   H2O + NAD + 4-Trimethylammoniobutanal <=> 2 H+ + NADH + gamma-butyrobetaine  (cytosol)
   Genes: KDHFCO_12640

14. 3,4-Dihydroxyphenylacetaldehyde:NAD+ oxidoreductase, EC 1.2.1.3, 1.1.1.70
   H2O + NAD + Protocatechuatealdehyde <=> 2 H+ + NADH + Homoprotocatechuate  (cytosol)
   Genes: KDHFCO_12640

15. (S)-Methylmalonate semialdehyde:NAD+ oxidoreductase, EC 1.2.1.3, 1.1.1.70
   H2O + NAD + 3-Oxo-2-methylpropanoate <=> 2 H+ + NADH + Methylmalonate  (cytosol)
   Genes: KDHFCO_12640

16. Imidazole acetaldehyde:NAD+ oxidoreductase, EC 1.2.1.3, 1.1.1.70
   H2O + NAD + Imidazole acetaldehyde <=> 2 H+ + NADH + 4-Imidazoleacetate  (cytosol)
   Genes: KDHFCO_12640

17. 3alpha,7alpha-Dihydroxy-5beta-cholestan-26-al:NAD+ oxidoreductase, EC 1.2.1.3, 1.1.1.70
   H2O + NAD + 3alpha,7alpha-Dihydroxy-5beta-cholestan-26-al <=> 2 H+ + NADH + 3alpha,7alpha-Dihydroxy-5beta-cholestanate  (cytosol)
   Genes: KDHFCO_12640

18. 3,4-Dihydroxymandelaldehyde:NAD+ oxidoreductase, EC 1.2.1.3, 1.1.1.70
   H2O + NAD + 3,4-Dihydroxymandelaldehyde <=> 2 H+ + NADH + Dihydroxymandelic acid  (cytosol)
   Genes: KDHFCO_12640

19. 3-Methoxy-4-hydroxyphenylglycolaldehyde:NAD+ oxidoreductase, EC 1.2.1.3, 1.1.1.70
   H2O + NAD + 3-Methoxy-4-hydroxyphenylglycolaldehyde <=> 2 H+ + NADH + Vanillylmandelic acid  (cytosol)
   Genes: KDHFCO_12640

20. 5-Hydroxyindoleacetaldehyde:NAD+ oxidoreductase, EC 1.2.1.3, 1.1.1.70
   H2O + NAD + 5-Hydroxyindoleacetaldehyde <=> 2 H+ + NADH + 5-Hydroxyindoleacetate  (cytosol)
   Genes: KDHFCO_12640

21. N4-Acetylaminobutanal:NAD+ oxidoreductase, EC 1.2.1.3, 1.1.1.70
   H2O + NAD + N4-Acetylaminobutanal <=> 2 H+ + NADH + 4-Acetamidobutanoate  (cytosol)
   Genes: KDHFCO_12640

22. Chloroacetaldehyde:NAD+ oxidoreductase, EC 1.2.1.3, 1.1.1.70
   H2O + NAD + 2-Chloroethanal <=> 2 H+ + NADH + Chloroacetic acid  (cytosol)
   Genes: KDHFCO_12640

23. Aldehyde:NAD+ oxidoreductase, EC 1.2.1.3, 1.1.1.70
   H2O + NAD + Perillaldehyde <=> 2 H+ + NADH + Perillic acid  (cytosol)
   Genes: KDHFCO_12640

24. 1-octanal dehydrogenase (NAD+), EC 1.2.1.3, 1.1.1.70
   H2O + NAD + octanal <=> 2 H+ + NADH + octanoate  (cytosol)
   Genes: KDHFCO_12640

25. fatty aldehyde dehydrogenase, EC 1.2.1.3, 1.1.1.70
   H2O + NAD + 1-Octanal <=> 2 H+ + NADH + octanoate  (cytosol)
   Genes: KDHFCO_12640

26. 3-Butyn-1-al:NAD+ oxidoreductase, EC 1.2.1.3, 1.1.1.70
   H2O + NAD + 3-Butyn-1-al <=> 2 H+ + NADH + 3-Butynoate  (cytosol)
   Genes: KDHFCO_12640

27. ALDEHYDE DEHYDROGENASE, EC 1.2.1.3, 1.1.1.70
   H2O + NAD + 2-Oxopropanal => 2 H+ + Pyruvate + NADH  (cytosol)
   Genes: KDHFCO_12640